reannotated_base_v3 (JBEI/OMG): Methane metabolism
Organism: an organism or community that the file does not name
11 reactions and 7 genes.
The model file names no subsystems; reactions are grouped by the subsystem or pathway that their identifiers have in BiGG, VMH, KEGG or MetaCyc, so a group may be only a fragment of its pathway.

- D-arabino-6-Phospho-hex-3-ulose <-> D-fructose-6-phosphate in the cytosol. D-arabino-hex-3-ulose-6-phosphate isomerase (EC 5.3.1.27), encoded by Pd630_LPD04588. Rhea 25903; KEGG R05339.
- H2O + D-fructose-1,6-bisphosphate <-> Phosphate + D-fructose-6-phosphate in the cytosol. fructose-1,6-bisphosphatase, putative / D-fructose-1,6-bisphosphate 1-phosphohydrolase, putative / FBPase, putative (EC 3.1.3.11), encoded by Pd630_LPD110406. Rhea 11067; KEGG R00762.
- ATP + D-fructose-6-phosphate <-> ADP + D-fructose-1,6-bisphosphate in the cytosol. ATP:D-fructose-6-phosphate 1-phosphotransferase (EC 2.7.1.11), encoded by Pd630_LPD0904853. Rhea 16112; KEGG R00756.
- D-fructose-1,6-bisphosphate <-> Glycerone-phosphate + Glyceraldehyde3-phosphate in the cytosol. fructose-bisphosphate aldolase, putative (EC 4.1.2.13), encoded by Pd630_LPD101255 or Pd630_LPD01893. Rhea 14732; KEGG R01068.
- H2O + (CH3)3N + Electron-transferring flavoprotein <-> Formaldehyde + (CH3)2NH + Reduced electron-transferring flavoprotein in the cytosol. trimethylamine:electron-transferring flavoprotein oxidoreductase(demethylating) (EC 1.5.8.2), no gene assigned. Rhea 11867; KEGG R02511.
- GTP + (2S)-2-Phospholactate <-> PPi + lactyl-(2)-diphospho-(5')-guanosine in the cytosol. GTP:2-phospho-L-lactate guanylyltransferase (EC 2.7.7.68), no gene assigned. KEGG R09397.
- 7,8-didemethyl-8-hydroxy-5-deazariboflavin + lactyl-(2)-diphospho-(5')-guanosine <-> GMP + Coenzyme F420-0 in the cytosol. (2S)-lactyl-2-diphospho-5'-guanosine:7,8-didemethyl-8-hydroxy-5-deazariboflavin lactylphosphotransferase (EC 2.7.8.28), no gene assigned. KEGG R09398.
- L-Glutamate + GTP + Coenzyme F420-0 <-> Phosphate + GDP + Coenzyme F420-1 in the cytosol. L-glutamate:coenzyme F420-0 ligase (GDP-forming) (EC 6.3.2.31), no gene assigned. KEGG R09399.
- H2O + 2 S-Adenosyl-L-methionine + p-hydroxyphenylpyruvate + 4--1-D-Ribitylamino-5-aminouracil <-> NH3 + 2 L-Methionine + Oxalate + 2 5'-Deoxyadenosine + 7,8-didemethyl-8-hydroxy-5-deazariboflavin in the cytosol. 4-hydroxyphenylpyruvate:5-amino-6-(D-ribitylamino)uracil 4-hydroxybenzyltransferase (EC 2.5.1.77), no gene assigned. KEGG R09396.
- NAD + S-(Hydroxymethyl)glutathione <-> NADH + H+ + S-Formylglutathione in the cytosol. RXN-2962.m.chlamyexp.NAD_NADH (EC 1.-.-.-, 1.1.1.284), encoded by Pd630_LPD0399934 or Pd630_LPD0909041. Rhea 19988; KEGG R06983.
- H2O + (2R)-Phosphosulfolactate <-> Phosphate + (2R)-3-Sulfolactate in the cytosol. (R)-2-phospho-3-sulfolactate phosphohydrolase (EC 3.1.3.71), no gene assigned. Rhea 23419; KEGG R05789.

Genes: Pd630_LPD04588, Pd630_LPD0399934, Pd630_LPD0909041, Pd630_LPD110406, Pd630_LPD101255, Pd630_LPD01893, Pd630_LPD0904853